UMP biosynthesis III in an organism or community that the file does not name
Subsystem of output_orthofinder_from_CFT073 (PaulineGHG/aucomana), a genome-scale metabolic model of an organism or community that the file does not name. It holds 5 reactions and 7 genes.

- 2 ATP + hydrogencarbonate + L-glutamine + H2O → L-glutamate + carbamoyl phosphate + 2 ADP + phosphate + 2 H+ in the cytosol. Carbamoyl-phosphate synthase, encoded by (SF0029) or (SF0030).
- L-aspartate + carbamoyl phosphate ⇌ H+ + phosphate + N-carbamoyl-L-aspartate in the cytosol. Aspartate carbamoyltransferase, encoded by (SF4246) or (SF4245).
- (S)-dihydroorotate + H2O ⇌ H+ + N-carbamoyl-L-aspartate in the cytosol. Dihydroorotase, encoded by SF1068.
- orotidine 5'-phosphate + diphosphate ⇌ 5-phospho-α-D-ribose 1-diphosphate + orotate in the cytosol. Orotate phosphoribosyltransferase, encoded by SF3681.
- H+ + orotidine 5'-phosphate → CO2 + UMP in the cytosol. Orotidine 5'-phosphate decarboxylase, encoded by SF1285.

Genes: SF4246, SF4245, SF0029, SF0030, SF1068, SF3681, SF1285